A KEGG organism pathway
Organism: Rhizobium sp. Pop5 (Prokaryotes > Bacteria > Alphaproteobacteria > Rhizobium)
Genes are placed on KEGG's reference pathway by orthology. The organism may not use every step.
Only part of this genome's gene assignments is listed here.

Reaction sequence 1 (genes listed for only part of it)
Step 1: D-Glucose 1-phosphate => dTDP-glucose. Reaction R02328.
Step 2: dTDP-glucose => dTDP-4-oxo-6-deoxy-D-glucose. dTDP-glucose <=> dTDP-4-oxo-6-deoxy-D-glucose + H2O (R06513, EC 4.2.1.46). Catalysed by dTDP-glucose 4,6-dehydratase: rfbB (NE852_04495).
Step 3: dTDP-4-oxo-6-deoxy-D-glucose => dTDP-4-dehydro-beta-L-rhamnose. Reaction R06514.
Step 4: dTDP-4-dehydro-beta-L-rhamnose => dTDP-L-rhamnose. dTDP-L-rhamnose + NADP+ <=> dTDP-4-dehydro-beta-L-rhamnose + NADPH + H+ (R02777, EC 1.1.1.133). Catalysed by dTDP-4-dehydrorhamnose reductase: rfbD (NE852_04490).

Reaction sequence 2 (genes listed for only part of it)
Step 1: D-Glucose 1-phosphate <=> CDP-glucose. CTP + D-Glucose 1-phosphate <=> Diphosphate + CDP-glucose (R00956, EC 2.7.7.33). Catalysed by glucose-1-phosphate cytidylyltransferase: rfbF (NE852_22970).
Step 2: CDP-glucose => CDP-4-dehydro-6-deoxy-D-glucose. CDP-glucose <=> CDP-4-dehydro-6-deoxy-D-glucose + H2O (R02426, EC 4.2.1.45). Catalysed by CDP-glucose 4,6-dehydratase: rfbG (NE852_22965).
Step 3: CDP-4-dehydro-6-deoxy-D-glucose => CDP-4-dehydro-3,6-dideoxy-D-glucose. Reaction R03391 or R03392.
Step 4: CDP-4-dehydro-3,6-dideoxy-D-glucose => CDP-abequose. Reaction R08711.

Further reactions
  D-Arabinose 5-phosphate => 3-Deoxy-D-manno-octulosonate 8-phosphate. 3-Deoxy-D-manno-octulosonate 8-phosphate + Orthophosphate <=> Phosphoenolpyruvate + D-Arabinose 5-phosphate + H2O (R03254, EC 2.5.1.55). Catalysed by 2-dehydro-3-deoxyphosphooctonate aldolase (KDO 8-P synthase): kdsA (NE852_09770).
  N,N'-Diacetyllegionaminate => CMP-N,N'-diacetyllegionaminate. CTP + N,N'-Diacetyllegionaminate <=> CMP-N,N'-diacetyllegionaminate + Diphosphate (R10182, EC 2.7.7.82). Catalysed by CMP-N,N'-diacetyllegionaminic acid synthase: NE852_04530.
  D-Glucose 1-phosphate <=> UDP-glucose. UTP + D-Glucose 1-phosphate <=> Diphosphate + UDP-glucose (R00289, EC 2.7.7.9). Catalysed by UTP--glucose-1-phosphate uridylyltransferase: galU (NE852_18715).
  N-Acetyl-alpha-D-glucosamine 1-phosphate => UDP-N-acetyl-alpha-D-glucosamine. UTP + N-Acetyl-alpha-D-glucosamine 1-phosphate <=> Diphosphate + UDP-N-acetyl-alpha-D-glucosamine (R00416, EC 2.7.7.23). Catalysed by bifunctional UDP-N-acetylglucosamine pyrophosphorylase / glucosamine-1-phosphate N-acetyltransferase: glmU (NE852_10205).

This pathway is O-Antigen nucleotide sugar biosynthesis - Rhizobium sp. Pop5.
KEGG pathway rhip00541
Class: Metabolism > Glycan biosynthesis and metabolism

Modules complete in this genome
  dTDP-L-Rha biosynthesis, Glc-1P => dTDP-L-Rha (M00793)
